One subsystem of KBase model GCF_000277795.1, a genome-scale metabolic model of Mycoplasma wenyonii str. Massachusetts: 7 reactions.
The model file names no subsystems; reactions are grouped by the subsystem or pathway that their identifiers have in BiGG, VMH, KEGG or MetaCyc, so a group may be only a fragment of its pathway.

- Acetyl-CoA + Propionyl-CoA => CoA + 2-Methylacetoacetyl-CoA in the cytosol. acetyl-CoA:propanoyl-CoA 2-C-acetyltransferase (EC 2.3.1.16, 2.3.1.9), no gene assigned.
- NADH + H+ + 2-Methylacetoacetyl-CoA => NAD + 2-methyl-3-hydroxy-butyryl-CoA in the cytosol. (2S,3S)-3-hydroxy-2-methylbutanoyl-CoA:NAD+ oxidoreductase (EC 1.1.1.178, 1.1.1.35), no gene assigned.
- 2-methyl-3-hydroxy-butyryl-CoA => H2O + Tiglyl-CoA in the cytosol. (2S,3S)-3-Hydroxy-2-methylbutanoyl-CoA hydro-liase (EC 4.2.1.17), no gene assigned.
- HMG-CoA => H2O + 3-Methylglutaconyl-CoA in the cytosol. (S)-3-Hydroxy-3-methylglutaryl-CoA hydro-lyase (trans-3-methylglutaconyl-CoA-forming) (EC 4.2.1.18), no gene assigned.
- ADP + Phosphate + H+ + 3-Methylglutaconyl-CoA => ATP + H2CO3 + Dimethylacryloyl-CoA in the cytosol. 3-Methylcrotonoyl-CoA:carbon-dioxide ligase (ADP-forming) (EC 6.4.1.4), no gene assigned.
- NADH + NH3 + H+ + 3-Methyl-2-oxobutanoate => H2O + NAD + L-Valine in the cytosol. L-Valine:NAD+ oxidoreductase(deaminating) (EC 1.4.1.-, 1.4.1.23, 1.4.1.9), no gene assigned.
- NADH + NH3 + H+ + 4MOP => H2O + NAD + L-Leucine in the cytosol. L-leucine:NAD+ oxidoreductase(deaminating) (EC 1.4.1.9), no gene assigned.

Subsystem: Valine, leucine and isoleucine degradation